# Glyoxylate and dicarboxylate metabolism - Tolypothrix sp. PCC 7601
KEGG pathway toi00630
Organism: Tolypothrix sp. PCC 7601 (Prokaryotes > Bacteria > Cyanobacteriota > Tolypothrix)
The steps and any description are KEGG's general ones. This genome's genes are matched to them by orthology.
Only part of this genome's gene assignments is listed here.
Class: Metabolism > Carbohydrate metabolism

Photorespiration (module M00532, partly present)
1) D-Ribulose 1,5-bisphosphate => 2-Phosphoglycolate + 3-Phospho-D-glycerate. D-Ribulose 1,5-bisphosphate + Oxygen <=> 3-Phospho-D-glycerate + 2-Phosphoglycolate (R03140, EC 4.1.1.39). Catalysed by ribulose-bisphosphate carboxylase large chain: HG267_12370; ribulose-bisphosphate carboxylase small chain: HG267_12380.
2) 2-Phosphoglycolate => Glycolate. 2-Phosphoglycolate + H2O <=> Glycolate + Orthophosphate (R01334, EC 3.1.3.18). Catalysed by phosphoglycolate phosphatase: HG267_24745, HG267_27670, HG267_32520.
3) Glycolate + Oxygen <=> Glyoxylate + Hydrogen peroxide (R00475, EC 1.1.3.15). Catalysed by glycolate dehydrogenase FAD-linked subunit: glcD (HG267_18730); glycolate dehydrogenase FAD-binding subunit: HG267_06530; glycolate dehydrogenase iron-sulfur subunit: HG267_06535.
4) Hydrogen peroxide => Oxygen. Reaction R00009.
5) From the product of step 3: Glyoxylate + L-Glutamate => 2-Oxoglutarate + Glycine. Glycine + 2-Oxoglutarate <=> Glyoxylate + L-Glutamate (R00372, EC 2.6.1.44). Catalysed by alanine-glyoxylate transaminase / serine-glyoxylate transaminase / serine-pyruvate transaminase: HG267_05250.
* Alternative to step 5: Glyoxylate => Glycine. L-Alanine + Glyoxylate <=> Pyruvate + Glycine (R00369, EC 2.6.1.44). Catalysed by alanine-glyoxylate transaminase / serine-glyoxylate transaminase / serine-pyruvate transaminase: HG267_05250.
6) Glycine => L-Serine. 5,10-Methylenetetrahydrofolate + Glycine + H2O <=> Tetrahydrofolate + L-Serine (R00945, EC 2.1.2.1). Catalysed by glycine hydroxymethyltransferase: HG267_10800.
7) L-Serine + Glyoxylate <=> Hydroxypyruvate + Glycine (R00588, EC 2.6.1.45). Catalysed by alanine-glyoxylate transaminase / serine-glyoxylate transaminase / serine-pyruvate transaminase: HG267_05250.
8) Hydroxypyruvate => D-Glycerate. D-Glycerate + NAD+ <=> Hydroxypyruvate + NADH + H+ (R01388, EC 1.1.1.26). Catalysed by glyoxylate reductase: HG267_31915.
9) D-Glycerate => 3-Phospho-D-glycerate. ATP + D-Glycerate <=> ADP + 3-Phospho-D-glycerate (R01514, EC 2.7.1.31). Catalysed by D-glycerate 3-kinase: HG267_21000.
10) From the product of step 7: Glycine => Ammonia. Glycine + Tetrahydrofolate + NAD+ <=> 5,10-Methylenetetrahydrofolate + Ammonia + CO2 + NADH + H+ (R01221, EC 1.4.1.27). Catalysed by glycine cleavage system P protein (glycine dehydrogenase): gcvP (HG267_08505); dihydrolipoyl dehydrogenase: lpdA (HG267_21495); glycine cleavage system T protein (aminomethyltransferase): gcvT (HG267_08525); glycine cleavage system H protein: gcvH (HG267_08515).

Glyoxylate cycle (module M00012, partly present)
1) Acetyl-CoA + Oxaloacetate <=> Citrate. Citrate + CoA <=> Acetyl-CoA + H2O + Oxaloacetate (R00351, EC 2.3.3.5). Catalysed by 2-methylcitrate synthase: HG267_26875.
2) Citrate <=> cis-Aconitate. Citrate <=> cis-Aconitate + H2O (R01325, EC 4.2.1.3). Catalysed by aconitate hydratase 2 / 2-methylisocitrate dehydratase: acnB (HG267_05825).
3) cis-Aconitate <=> Isocitrate. Isocitrate <=> cis-Aconitate + H2O (R01900, EC 4.2.1.3). Catalysed by aconitate hydratase 2 / 2-methylisocitrate dehydratase: acnB.
4) Isocitrate => Glyoxylate. Reaction R00479.
5) Acetyl-CoA + Glyoxylate => (S)-Malate. Reaction R00472 or R00473 then R10612.
6) (S)-Malate <=> Oxaloacetate. (S)-Malate + NAD+ <=> Oxaloacetate + NADH + H+ (R00342, EC 1.1.1.37). Catalysed by malate dehydrogenase: mdh (HG267_20495).

Further reactions
* Glycolate => Glyoxylate. Glycolate + Acceptor <=> Glyoxylate + Reduced acceptor (R00476, EC 1.1.99.14). Catalysed by glycolate dehydrogenase FAD-linked subunit: glcD; glycolate dehydrogenase FAD-binding subunit: HG267_06530; glycolate dehydrogenase iron-sulfur subunit: HG267_06535.
* Glycolate <=> Glyoxylate. Glycolate + NAD+ <=> Glyoxylate + NADH + H+ (R00717, EC 1.1.1.26). Catalysed by glyoxylate reductase: HG267_31915.
* L-Glutamate => L-Glutamine. ATP + L-Glutamate + Ammonia <=> ADP + Orthophosphate + L-Glutamine (R00253, EC 6.3.1.2). Catalysed by glutamine synthetase: glnA (HG267_33980).
* L-Glutamine + 2-Oxoglutarate => L-Glutamate. 2 L-Glutamate + 2 Oxidized ferredoxin <=> L-Glutamine + 2-Oxoglutarate + 2 Reduced ferredoxin + 2 H+ (R00021, EC 1.4.7.1). Catalysed by glutamate synthase (ferredoxin): gltB (HG267_23130).
* Acetate => Acetyl-CoA. ATP + Acetate + CoA <=> AMP + Diphosphate + Acetyl-CoA (R00235, EC 6.2.1.1). Catalysed by acetyl-CoA synthetase: acs (HG267_09765).
* 4-Hydroxy-2-oxoglutarate <=> Pyruvate + Glyoxylate (R00470, EC 4.1.3.42). Catalysed by 2-dehydro-3-deoxyphosphogluconate aldolase / (4S)-4-hydroxy-2-oxoglutarate aldolase: HG267_00205.
* N-Formylderivatives => Formate. 10-Formyltetrahydrofolate + H2O <=> Formate + Tetrahydrofolate (R00944, EC 3.5.1.10). Catalysed by formyltetrahydrofolate deformylase: purU (HG267_08915).

Modules complete in this genome
* Glycine cleavage system (M00621)
